Peptidoglycan biosynthesis in an organism or community that the file does not name
Subsystem of Bradyrhizobium_SEED_model (jplfaria/play), a genome-scale metabolic model of an organism or community that the file does not name. It holds 3 reactions.
The model file names no subsystems; reactions are grouped by the subsystem or pathway that their identifiers have in BiGG, VMH, KEGG or MetaCyc, so a group may be only a fragment of its pathway.

reaction | equation | compartment | EC | gene rule | PMID
Undecaprenyl-diphosphate phosphohydrolase | Bactoprenyl diphosphate + H2O => 2 H+ + Phosphate + Undecaprenylphosphate | cytosol_0 | 3.6.1.27 | unknown gene | -
UDP N acetylmuramoyl L alanyl gamma D glutamyl meso 2 6 diaminopimeloyl D alanyl D alanine undecaprenyl phosphate phospho N acetylmuramoyl pentapeptide transferase | Undecaprenylphosphate + UDP-N-acetylmuramoyl-L-alanyl-D-glutamyl-6-carboxy-L-lysyl-D-alanyl- D-alanine => UMP + Undecaprenyl-diphospho-N-acetylmuramoyl-L-alanyl-D-glutamyl-meso-2-6-diaminopimeloyl-D-alanyl-D-alanine | cytosol_0 | 2.7.8.13 | unknown gene | -
UDP N acetyl D glucosamine undecaprenyl diphospho N acetylmuramoyl L alanyl gamma D glutamyl meso 2 6 diaminopimeloyl D alanyl D alanine 4 beta N acetylglucosaminlytransferase | UDP-N-acetylglucosamine + Undecaprenyl-diphospho-N-acetylmuramoyl-L-alanyl-D-glutamyl-meso-2-6-diaminopimeloyl-D-alanyl-D-alanine => Undecaprenyl-diphospho-N-acetylmuramoyl--N-acetylglucosamine-L-ala-D-glu-meso-2-6-diaminopimeloyl-D-ala-D-ala + UDP | cytosol_0 | 2.4.1.227 | unknown gene | -